Valine, leucine and isoleucine biosynthesis in Neisseria gonorrhoeae TCDC-NG08107
Subsystem of 940296.3 (emmamglass/PATHGENN), a genome-scale metabolic model of Neisseria gonorrhoeae TCDC-NG08107. It holds 17 reactions and 12 genes.
The model file names no subsystems; reactions are grouped by the subsystem or pathway that their identifiers have in BiGG, VMH, KEGG or MetaCyc, so a group may be only a fragment of its pathway.
Gene identifiers with a prefix, such as ngk:NGK_0273, appear to be sequence matches in KEGG and can belong to other species.

reaction | equation | compartment | EC | gene rule | PMID
(S)-2-acetolactate pyruvate-lyase (carboxylating) | 2 Pyruvate + H+ -> CO2 + (2S)-2-hydroxy-2-methyl-3-oxobutanoate | cytosol | 2.2.1.6, 4.1.3.18 | ngk:NGK_0273 or nme:NMB1576 or rub:GBA63_11955 | -
(R)-2,3-Dihydroxy-3-methylbutanoate:NADP+ oxidoreductase (isomerizing) | NADPH + H+ + (2S)-2-hydroxy-2-methyl-3-oxobutanoate <-> NADP + (2R)-2,3-dihydroxy-3-methylbutanoate | cytosol | 1.1.1.86 | ngo:NGO1233 | -
(R)-2,3-Dihydroxy-3-methylbutanoate hydro-lyase | (2R)-2,3-dihydroxy-3-methylbutanoate -> H2O + 3-Methyl-2-oxobutanoate | cytosol | 4.2.1.9 | ngk:NGK_0999 | -
2-Isopropylmalate Synthase | 3-Methyl-2-oxobutanoate + H2O + Acetyl-CoA -> 2-Isopropylmalate + CoA + H+ | cytosol | 2.3.3.13, 4.1.3.12 | ngk:NGK_0960 | -
Isopropylmalate Isomerase | 2-Isopropylmalate <-> H2O + 2-Isopropylmaleate | cytosol | 4.2.1.33 | ngk:NGK_1229 or ngk:NGK_1227 | -
Isopropylmalate Isomerase | 3-Isopropylmalate <-> 2-Isopropylmaleate + H2O | cytosol | 4.2.1.33 | ngk:NGK_1229 or ngk:NGK_1227 | -
Valine--Pyruvate Aminotransferase | Pyruvate + L-Valine <-> L-Alanine + 3-Methyl-2-oxobutanoate | cytosol | 2.6.1.66 | ngk:NGK_0120 or ngk:NGK_0738 or lhk:LHK_02491 | -
(S)-2-Acetolactate methylmutase | (2S)-2-hydroxy-2-methyl-3-oxobutanoate <-> 2-Oxo-3-hydroxyisovalerate | cytosol | 1.1.1.86, 5.4.99.3 | ngo:NGO1233 | -
(R)-2,3-Dihydroxy-3-methylbutanoate:NADP+ oxidoreductase | NADP + 2,3-Dihydroxy-isovalerate <-> NADPH + H+ + 2-Oxo-3-hydroxyisovalerate | cytosol | 1.1.1.86 | ngo:NGO1233 | -
Dihydroxy-Acid Dehydratase | 2,3-Dihydroxy-3-methylvalerate -> 3MOP + H2O | cytosol | 4.2.1.9 | ngk:NGK_0999 | -
(2R,3S)-3-isopropylmalate:NAD+ oxidoreductase | 3-Isopropylmalate + NAD <-> 2-isopropyl-3-oxosuccinate + NADH + H+ | cytosol | 1.1.1.85 | ngo:NGO0674 | -
(R)-2-Methylmalate Hydro-Lyase | D-Citramalate <-> H2O + Citraconate | cytosol | 4.2.1.35 | ngk:NGK_1229 or ngk:NGK_1227 | -
2-methylmaleate hydratase | Citraconate + H2O <-> D-erythro-3-Methylmalate | cytosol | - | ngk:NGK_1229 or ngk:NGK_1227 | -
(2R,3S)-3-methylmalate:NAD+ oxidoreductase | D-erythro-3-Methylmalate + NAD -> NADH + CO2 + 2-Oxobutyrate | cytosol | 1.1.1.85 | ngo:NGO0674 | -
Acetolactate Synthase | Pyruvate + H+ + 2-Oxobutyrate <-> CO2 + 2-Aceto-2-hydroxybutanoate | cytosol | 2.2.1.6 | ngk:NGK_0273 or nme:NMB1576 or rub:GBA63_11955 | -
(S)-2-Aceto-2-hydroxybutanoate:NADP+ oxidoreductase (isomerizing) | 2-Aceto-2-hydroxybutanoate <-> (R)-3-Hydroxy-3-methyl-2-oxopentanoate | cytosol | 1.1.1.86, 5.4.99.3 | ngo:NGO1233 | -
(R)-2,3-Dihydroxy-3-methylpentanoate:NADP+ oxidoreductase | NADP + 2,3-Dihydroxy-3-methylvalerate <-> NADPH + H+ + (R)-3-Hydroxy-3-methyl-2-oxopentanoate | cytosol | 1.1.1.86 | ngo:NGO1233 | -

Genes: ngk:NGK_0960, ngk:NGK_0273, nme:NMB1576, rub:GBA63_11955, ngk:NGK_0999, ngo:NGO0674, ngk:NGK_1229, ngk:NGK_1227, ngk:NGK_0120, ngk:NGK_0738, lhk:LHK_02491, ngo:NGO1233